Oxidative Phosphorylation in an organism or community that the file does not name
Subsystem of iCW773_cbb (kaistsystemsbiology/MEResource), a genome-scale metabolic model of an organism or community that the file does not name. It holds 37 reactions and 30 genes.
The model file names no subsystems; reactions are grouped by the subsystem or pathway that their identifiers have in BiGG, VMH, KEGG or MetaCyc, so a group may be only a fragment of its pathway.

1. cytochrome oxidase bd (ubiquinol-8: 2 protons)
   2 H+ [cytoplasm] + 0.5 O2 [cytoplasm] + Ubiquinol-8 [cytoplasm] → H2O [cytoplasm] + 2 H+ [extracellular] + Ubiquinone-8 [cytoplasm]
   Genes: cg2406 [g98] and cg2409 [g99] and cg2780 [g100]

2. cytochrome oxidase bo3 (ubiquinol-8: 4 protons)
   4 H+ [cytoplasm] + 0.5 O2 [cytoplasm] + Ubiquinol-8 [cytoplasm] → H2O [cytoplasm] + 4 H+ [extracellular] + Ubiquinone-8 [cytoplasm]
   Genes: cg2406 [g98] and cg2409 [g99] and cg2780 [g100]

3. glycerol-3-phosphate dehydrogenase (ubiquinone-8)
   Glycerol 3-phosphate + Ubiquinone-8 → Dihydroxyacetone phosphate + Ubiquinol-8  (cytoplasm)
   Genes: cg1853 [g188]

4. L-Lactate dehydrogenase (ubiquinone), EC 1.1.2.3
   L-Lactate + Ubiquinone-8 → Pyruvate + Ubiquinol-8  (cytoplasm)
   Genes: cg3227 [g288]

5. pyruvate oxidase
   H2O + Pyruvate + Ubiquinone-8 → Acetate + CO2 + Ubiquinol-8  (cytoplasm)
   Genes: cg2891 [g406]

6. Nitrate reductase (Ubiquinol-8)
   2 H+ [cytoplasm] + Nitrate [cytoplasm] + Ubiquinol-8 [cytoplasm] → H2O [cytoplasm] + 2 H+ [extracellular] + Nitrite [cytoplasm] + Ubiquinone-8 [cytoplasm]
   Genes: cg1341 [g364] and cg1342 [g365] and cg1343 [g366] and cg1344 [g367]

7. nitrite Reductase (NADH), EC 1.7.1.15, 1.7.1.4
   5 H+ + 3 NADH + Nitrite → 2 H2O + 3 NAD+ + Ammonium  (cytoplasm)

8. NADH dehydrogenase (ubiquinone-8 & 3 protons), EC 1.6.5.3
   4 H+ [cytoplasm] + NADH [cytoplasm] + Ubiquinone-8 [cytoplasm] → 3 H+ [extracellular] + NAD+ [cytoplasm] + Ubiquinol-8 [cytoplasm]
   Genes: cg0326 [g373]

9. thioredoxin reductase (NADPH), EC 1.6.4.5, 1.8.1.9
   H+ + NADPH + Oxidized thioredoxin → NADP+ + Reduced thioredoxin  (cytoplasm)
   Genes: cg3422 [g534] and cg3299 [g535]

10. ATP synthase (four protons for one ATP), EC 3.6.3.14
   ADP [cytoplasm] + 4 H+ [extracellular] + Phosphate [cytoplasm] ⇌ ATP [cytoplasm] + H2O [cytoplasm] + 3 H+ [cytoplasm]
   Genes: cg1362 [g693] and cg1362 [g693] and cg1364 [g694] and cg1365 [g695] and cg1366 [g696] and cg1367 [g697] and cg1368 [g698] and cg1369 [g699]

11. Carnitine-CoA Ligase
   ATP + CoA + L-Carnitine → ADP + L-Carnitinyl-CoA + Phosphate  (cytoplasm)
   Genes: cg1353 [g700]

12. D-Carnitine-CoA Ligase
   ATP + CoA + D-Carnitine → ADP + D-carnitinyl-CoA + Phosphate  (cytoplasm)
   Genes: cg1353 [g700]

13. Crotonobetaine-CoA Ligase
   ATP + CoA + crotonobetaine → ADP + Crotonobetainyl-CoA + Phosphate  (cytoplasm)
   Genes: cg1353 [g700]

14. formate dehydrogenase (quinone-8)
   Formate [extracellular] + 2 H+ [cytoplasm] + Ubiquinone-8 [cytoplasm] → CO2 [cytoplasm] + H+ [extracellular] + Ubiquinol-8 [cytoplasm]
   Genes: cg0616 [g701] or cg0618 [g702]

15. hydrogenase (ubiquinone-8: 2 protons)
   H2 [cytoplasm] + 2 H+ [cytoplasm] + Ubiquinone-8 [cytoplasm] → 2 H+ [extracellular] + Ubiquinol-8 [cytoplasm]

16. D-lactate dehydrogenase
   D-Lactate + Ubiquinone-8 → Pyruvate + Ubiquinol-8  (cytoplasm)
   Genes: cg1027 [g703]

17. NADH dehydrogenase (ubiquinone-8 )
   H+ + NADH + Ubiquinone-8 → NAD+ + Ubiquinol-8  (cytoplasm)
   Genes: cg0404 [g704]

18. NADPH Quinone Reductase (Ubiquinone-8)
   H+ + NADPH + Ubiquinone-8 → NADP+ + Ubiquinol-8  (cytoplasm)
   Genes: cg1771 [g705] or cg2795 [g706] or cg3332 [g707] or cg0251 [g708]

19. succinate dehydrogenase (irreversible)
   Ubiquinone-8 + Succinate → Fumarate + Ubiquinol-8  (cytoplasm)

20. cytochrome oxidase bd (menaquinol-8: 2 protons)
   2 H+ [cytoplasm] + Menaquinol 8 [cytoplasm] + 0.5 O2 [cytoplasm] → H2O [cytoplasm] + 2 H+ [extracellular] + Menaquinone 8 [cytoplasm]
   Genes: cg2406 [g98] and cg2409 [g99] and cg2780 [g100]

21. L-Lactate dehydrogenase (menaquinone), EC 1.1.2.3
   L-Lactate + Menaquinone 8 → Menaquinol 8 + Pyruvate  (cytoplasm)
   Genes: cg3227 [g288]

22. Dimethyl sulfoxide reductase (Menaquinol 8)
   Dimethyl sulfoxide [extracellular] + Menaquinol 8 [cytoplasm] → Dimethyl sulfide [extracellular] + H2O [extracellular] + Menaquinone 8 [cytoplasm]

23. NADH dehydrogenase (menaquinone-8 & 0 protons)
   H+ + Menaquinone 8 + NADH → Menaquinol 8 + NAD+  (cytoplasm)
   Genes: cg1656 [g369]

24. Nitrate reductase (Menaquinol-8)
   2 H+ [cytoplasm] + Menaquinol 8 [cytoplasm] + Nitrate [cytoplasm] → H2O [cytoplasm] + 2 H+ [extracellular] + Menaquinone 8 [cytoplasm] + Nitrite [cytoplasm]

25. NADH dehydrogenase (menaquinone-8 & 3 protons), EC 1.6.5.3
   4 H+ [cytoplasm] + Menaquinone 8 [cytoplasm] + NADH [cytoplasm] → 3 H+ [extracellular] + Menaquinol 8 [cytoplasm] + NAD+ [cytoplasm]
   Genes: cg0326 [g373]

26. Trimethylamine N-oxide reductase (menaquinol 8)
   H+ [extracellular] + Menaquinol 8 [cytoplasm] + Trimethylamine N-oxide [extracellular] → H2O [extracellular] + Menaquinone 8 [cytoplasm] + trimethylamine [extracellular]

27. Formate Dehydrogenase (menaquinone-8)
   Formate [extracellular] + 2 H+ [cytoplasm] + Menaquinone 8 [cytoplasm] → CO2 [cytoplasm] + H+ [extracellular] + Menaquinol 8 [cytoplasm]
   Genes: cg0616 [g701] or cg0618 [g702]

28. glycerol-3-phosphate dehydrogenase (menaquinone-8)
   Glycerol 3-phosphate + Menaquinone 8 → Dihydroxyacetone phosphate + Menaquinol 8  (cytoplasm)

29. Hydrogenase (menaquinone8: 2 protons)
   H2 [cytoplasm] + 2 H+ [cytoplasm] + Menaquinone 8 [cytoplasm] → 2 H+ [extracellular] + Menaquinol 8 [cytoplasm]

30. NADPH Quinone Reductase (Menaquinone-8)
   H+ + Menaquinone 8 + NADPH → Menaquinol 8 + NADP+  (cytoplasm)
   Genes: cg1771 [g705] or cg2795 [g706] or cg3332 [g707] or cg0251 [g708]

31. NADH dehydrogenase (demethylmenaquinone-8 & 3 protons), EC 1.6.5.3
   2-Demethylmenaquinone 8 [cytoplasm] + 4 H+ [cytoplasm] + NADH [cytoplasm] → 2-Demethylmenaquinol 8 [cytoplasm] + 3 H+ [extracellular] + NAD+ [cytoplasm]
   Genes: cg0326 [g373]

32. Dimethyl sulfoxide reductase (Demethylmenaquinol 8)
   2-Demethylmenaquinol 8 [cytoplasm] + Dimethyl sulfoxide [extracellular] → 2-Demethylmenaquinone 8 [cytoplasm] + Dimethyl sulfide [extracellular] + H2O [extracellular]

33. glycerol-3-phosphate dehydrogenase (demethylmenaquinone-8), EC 1.1.99.5
   2-Demethylmenaquinone 8 + Glycerol 3-phosphate → 2-Demethylmenaquinol 8 + Dihydroxyacetone phosphate  (cytoplasm)

34. Trimethylamine N-oxide reductase (demethylmenaquinol 8)
   2-Demethylmenaquinol 8 [cytoplasm] + H+ [extracellular] + Trimethylamine N-oxide [extracellular] → 2-Demethylmenaquinone 8 [cytoplasm] + H2O [extracellular] + trimethylamine [extracellular]

35. Hydrogenase (Demethylmenaquinone-8: 2 protons), EC 1.18.99.1
   2-Demethylmenaquinone 8 [cytoplasm] + H2 [cytoplasm] + 2 H+ [cytoplasm] → 2-Demethylmenaquinol 8 [cytoplasm] + 2 H+ [extracellular]

36. NADH dehydrogenase (demethylmenaquinone-8 & 0 protons)
   2-Demethylmenaquinone 8 + H+ + NADH → 2-Demethylmenaquinol 8 + NAD+  (cytoplasm)

37. NADPH Quinone Reductase (2-Demethylmenaquinone-8)
   2-Demethylmenaquinone 8 + H+ + NADPH → 2-Demethylmenaquinol 8 + NADP+  (cytoplasm)
   Genes: cg1771 [g705] or cg2795 [g706] or cg3332 [g707] or cg0251 [g708]